556258.0 (lanl/friendlyNets): Amino sugar and nucleotide sugar metabolism
Organism: Bacteroides sp. D1
15 reactions and 20 genes.
The model file names no subsystems; reactions are grouped by the subsystem or pathway that their identifiers have in BiGG, VMH, KEGG or MetaCyc, so a group may be only a fragment of its pathway.

reaction | equation | compartment | EC | gene rule | PMID
CDPglucose 4,6-hydro-lyase | CDP-glucose → CDP-4-dehydro-6-deoxy-D-glucose + H2O | cytosol | 4.2.1.45 | EEO50812.1 | -
N-acetylmuramate 6-phosphate hydro-lyase (N-acetyl-D-glucosamine 6-phosphate forming) | MurNAc 6-phosphate + H2O ⇌ D-Lactate + H+ + N-Acetyl-D-glucosamine 6-phosphate | cytosol | 4.2.1.126 | EEO50489.1 | -
N-Acetyl-D-glucosamine-6-phosphate amidohydrolase | N-Acetyl-D-glucosamine 6-phosphate + H2O ⇌ Acetate + D-Glucosamine phosphate | cytosol | 3.5.1.25 | EEO50532.1 or EEO51154.1 or EEO51155.2 | -
D-glucosamine-6-phosphate aminohydrolase (ketol isomerizing) | H2O + D-Glucosamine phosphate → NH3 + D-fructose-6-phosphate | cytosol | 3.5.99.6 | EEO51514.1 or EEO49389.1 or EEO50533.1 | -
D-Glucosamine 1-phosphate 1,6-phosphomutase | D-Glucosamine1-phosphate ⇌ D-Glucosamine phosphate | cytosol | 5.4.2.10 | EEO51378.1 | -
N-Acetyl-D-glucosamine 1-phosphate 1,6-phosphomutase | N-Acetyl-D-glucosamine 6-phosphate → N-Acetyl-D-glucosamine1-phosphate | cytosol | 5.4.2.3 | - | -
UTP:N-acetyl-alpha-D-glucosamine-1-phosphate uridylyltransferase | UTP + N-Acetyl-D-glucosamine1-phosphate → PPi + UDP-N-acetylglucosamine | cytosol | 2.7.7.23 | - | -
UDP-N-acetyl-D-glucosamine 2-epimerase | H2O + UDP-N-acetylglucosamine → UDP + N-Acetyl-D-mannosamine | cytosol | 3.2.1.183, 5.1.3.14 | EEO49695.1 or EEO51080.1 | -
N-Acetylneuraminate pyruvate-lyase (N-acetyl-D-mannosamine-forming) | Neu5Ac ⇌ N-Acetyl-D-mannosamine + Pyruvate | cytosol | 2.7.1.59, 4.1.3.3, 4.2.1.66 | EEO50675.1 | -
phosphoenolpyruvate:N-acetyl-D-mannosamine C-(1-carboxyvinyl)transferase (phosphate-hydrolysing, 2-carboxy-2-oxoethyl-forming) | H2O + Phosphoenolpyruvate + N-Acetyl-D-mannosamine → Phosphate + Neu5Ac | cytosol | 2.5.1.56, 4.1.3.19 | EEO51083.1 | -
N-acetyl-D-glucosamine 2-epimerase | N-Acetyl-D-glucosamine ⇌ N-Acetyl-D-mannosamine | cytosol | 2.7.1.59, 5.1.3.8 | EEO49552.2 or EEO49533.2 | -
UDP-N-acetyl-D-glucosamine 2-epimerase | UDP-N-acetylglucosamine ⇌ UDP-N-acetyl-D-mannosamine | cytosol | 5.1.3.14 | EEO49695.1 or EEO51080.1 | -
Phosphoenolpyruvate:UDP-N-acetyl-D-glucosamine 1-carboxyvinyl-transferase | UDP-N-acetylglucosamine + Phosphoenolpyruvate → Phosphate + UDP-N-acetylglucosamine enolpyruvate | cytosol | 2.5.1.7 | EEO51690.1 | -
UDP-N-acetylmuramate:NADP+ oxidoreductase | NADP + UDP-MurNAc ⇌ UDP-N-acetylglucosamine enolpyruvate + NADPH + H+ | cytosol | 1.1.1.158, 1.3.1.98 | EEO50796.1 | -
chitobiose N-acetylglucosaminohydrolase | Chitobiose + H2O → 2 N-Acetyl-D-glucosamine | cytosol | 3.2.1.52 | EEO51645.1 or EEO48595.2 or EEO51790.1 | -